Urea cycle in Mus musculus
Subsystem of Post-synaptic neuron GSMM (SchroederLabWSU/ecMMU1868-TPS), a genome-scale metabolic model of Mus musculus. It holds 56 reactions and 23 genes.

reaction | equation | compartment | EC | gene rule | PMID
Acetylornithine deacetylase | N(2)-Acetyl-L-Ornithine + H2O + 0.0454111 prot_A0A087WPV3 → Acetate + Ornithine | cytoplasm | 3.5.1.14, 3.5.1.16 | Acy1 | -
Aspartoacylase (reversible) | Acetate + L-Asparagine + 1.74734 prot_A0A494B9B0 → N-Acetyl-L-Asparagine + H2O | cytoplasm | - | Acy3 | -
Aspartoacylase | N-Acetyl-L-Asparagine + H2O + 1.74734 prot_A0A494B9B0 → Acetate + L-Asparagine | cytoplasm | - | Acy3 | -
Glycine amidinotransferase (c) (reversible) | Guanidinoacetic Acid + Ornithine + 0.0153324 prot_Q9D964 → L-Arginine + Glycine | cytoplasm | 2.1.4.1 | Gatm | -
Arginase | L-Arginine + H2O + 0.00854142 prot_Q61176 → Ornithine + Urea | cytoplasm | 3.5.3.1 | Arg1 | -
Ornithine Decarboxylase | H+ + Ornithine + 0.836771 prot_A0A1Y7VJC5 → CO2 + Putrescine | cytoplasm | 4.1.1.17 | Odc1 | -
Spermidine synthase | S-Adenosylmethioninamine + 4.98041 prot_Q3UJL7 + Putrescine → 5-Methylthioadenosine + H+ + Spermidine | cytoplasm | 2.5.1.16 | Srm | -
Deoxyhypusine Synthase | NAD+ + 0.910841 prot_standard + Spermidine → Dehydrospermidine + H+ + NADH | cytoplasm | 2.5.1.46 | - | -
Deoxyhypusine Synthase (reversible) | Dehydrospermidine + H+ + NADH + 0.910841 prot_standard → NAD+ + Spermidine | cytoplasm | 2.5.1.46 | - | -
Spermidine acetyltransferase | Acetyl Coenzyme A + 0.910841 prot_standard + Spermidine → N(1)-Acetylspermidine + CoA + H+ | cytoplasm | 2.3.1.57 | - | -
Spermidine acetyltransferase (reversible) | N(1)-Acetylspermidine + CoA + H+ + 0.910841 prot_standard → Acetyl Coenzyme A + Spermidine | cytoplasm | 2.3.1.57 | - | -
Spermidine acetyltransferase (N8) | Acetyl Coenzyme A + 0.910841 prot_standard + Spermidine → CoA + H+ + N(8)-Acetylspermidine | cytoplasm | 2.3.1.57, 2.6.1.29 | - | -
Spermidine acetyltransferase (N8) (reversible) | CoA + H+ + N(8)-Acetylspermidine + 0.910841 prot_standard → Acetyl Coenzyme A + Spermidine | cytoplasm | 2.3.1.57, 2.6.1.29 | - | -
Spermine synthase | S-Adenosylmethioninamine + 23.1395 prot_A2AC81 + Spermidine → 5-Methylthioadenosine + H+ + Spermine | cytoplasm | 2.5.1.16, 2.5.1.22 | Sms | -
Spermine synthase | S-Adenosylmethioninamine + 4.98041 prot_Q3UJL7 + Spermidine → 5-Methylthioadenosine + H+ + Spermine | cytoplasm | 2.5.1.16, 2.5.1.22 | Srm | -
Deoxyhypusine Synthase | Dehydrospermidine + 0.910841 prot_standard → Trimethylenediaminium + 1-Pyrroline | cytoplasm | - | - | -
Deoxyhypusine Synthase (reversible) | Trimethylenediaminium + 1-Pyrroline + 0.910841 prot_standard → Dehydrospermidine | cytoplasm | - | - | -
RE0691 (reversible) | 1-Pyrroline + H2O + 0.910841 prot_standard → 4-Aminobutanal | cytoplasm | 2.6.1.82 | - | -
RE0691 | 4-Aminobutanal + 0.910841 prot_standard → 1-Pyrroline + H2O | cytoplasm | 2.6.1.82 | - | -
Urea transport via diffusion | 0.00101164 prot_Q4FK77 [cytoplasm] + Urea [cytoplasm] → Urea [mitochondrion] | several | - | Aqp9 | -
Urea transport via diffusion (reversible) | 0.00101164 prot_Q4FK77 [cytoplasm] + Urea [mitochondrion] → Urea [cytoplasm] | several | - | Aqp9 | -
Arginase | L-Arginine + H2O + 0.0095399 prot_Q8R1Q7 → Ornithine + Urea | cytoplasm | 3.5.3.1 | Arg2 | -
Glycine amidinotransferase (c) | L-Arginine + Glycine + 0.0153324 prot_Q9D964 → Guanidinoacetic Acid + Ornithine | cytoplasm | 2.1.4.1 | Gatm | -
Guanidinoacetate N-methyltransferase (c) | S-Adenosyl-L-Methionine + Guanidinoacetic Acid + 1.92515 prot_O35969 → S-Adenosyl-L-Homocysteine + Creatine + H+ | cytoplasm | 2.1.1.2 | Gamt | -
Guanidinoacetate N-methyltransferase (c) (reversible) | S-Adenosyl-L-Homocysteine + Creatine + H+ + 29262.2 prot_O35969 → S-Adenosyl-L-Methionine + Guanidinoacetic Acid | cytoplasm | 2.1.1.2 | Gamt | -
ATP Creatine kinase (c) | ATP + Creatine + 0.727897 prot_Q04447 → ADP + H+ + Phosphocreatine | cytoplasm | 2.7.3.2 | Ckb | -
Creatinine synthase | Phosphocreatine + 0.910841 prot_standard → Creatinine + Orthophosphate | cytoplasm | - | - | -
ATP Creatine kinase (c) | ATP + Creatine + 0.598296 prot_A0A0J9YKD4 → ADP + H+ + Phosphocreatine | cytoplasm | 2.7.3.2 | Ckm | -
Creatine transport to/from mitochondria via diffusion | Creatine [cytoplasm] → Creatine [mitochondrion] | several | - | - | -
ATP Creatine kinase | ATP [mitochondrion] + Creatine [mitochondrion] + 0.472819 prot_A2ARP5 [cytoplasm] → ADP [mitochondrion] + H+ [mitochondrion] + Phosphocreatine [mitochondrion] | several | 2.7.3.2 | Ckmt1 | -
Phosphocreatine transport to/from mitochondria via diffusion | Phosphocreatine [mitochondrion] → Phosphocreatine [cytoplasm] | several | - | - | -
ATP Creatine kinase | ATP [mitochondrion] + Creatine [mitochondrion] + 0.809015 prot_Q6P8J7 [cytoplasm] → ADP [mitochondrion] + H+ [mitochondrion] + Phosphocreatine [mitochondrion] | several | 2.7.3.2 | Ckmt2 | -
Arginase (m) | L-Arginine [mitochondrion] + H2O [mitochondrion] + 0.0095399 prot_Q8R1Q7 [cytoplasm] → Ornithine [mitochondrion] + Urea [mitochondrion] | several | 3.5.3.1 | Arg2 | -
Ornithine carbamoyltransferase, irreversible | Carbamoyl Phosphate [mitochondrion] + Ornithine [mitochondrion] + 0.0590686 prot_P11725 [cytoplasm] → L-Citrulline [mitochondrion] + H+ [mitochondrion] + Orthophosphate [mitochondrion] | several | 2.1.3.3 | Otc | -
L-Ornithine:2-oxo-acid aminotransferase | 2-Oxoglutarate [mitochondrion] + Ornithine [mitochondrion] + 0.836799 prot_A0A1B0GS50 [cytoplasm] → L-Glutamate 5-Semialdehyde [mitochondrion] + L-Glutamate [mitochondrion] | several | 2.6.1.13 | Oat | -
L-Ornithine:2-oxo-acid aminotransferase (reversible) | L-Glutamate 5-Semialdehyde [mitochondrion] + L-Glutamate [mitochondrion] + 3.04724 prot_A0A1B0GS50 [cytoplasm] → 2-Oxoglutarate [mitochondrion] + Ornithine [mitochondrion] | several | 2.6.1.13 | Oat | -
L-Glutamate 5-semialdehyde:NAD+ oxidoreductase Arginine and proline metabolism EC:1.5.1.12 | L-Glutamate 5-Semialdehyde [mitochondrion] + H2O [mitochondrion] + NAD+ [mitochondrion] + 0.119546 prot_Q6P9Q7 [cytoplasm] → L-Glutamate [mitochondrion] + 2 H+ [mitochondrion] + NADH [mitochondrion] | several | 1.2.1.88, 1.5.1.12 | Aldh4a1 | -
N acteylglutamate synthase  mitochondrial | Acetyl Coenzyme A [mitochondrion] + L-Glutamate [mitochondrion] + 72.5871 prot_Q8R4H7 [cytoplasm] → N-Acetyl-L-Glutamate [mitochondrion] + CoA [mitochondrion] + H+ [mitochondrion] | several | 2.3.1.1 | Nags | -
Glutamate 5-kinase (m) | ATP [mitochondrion] + L-Glutamate [mitochondrion] + 24.0043 prot_D3Z0B4 [cytoplasm] → ADP [mitochondrion] + L-Glutamate 5-Phosphate [mitochondrion] | several | 2.7.2.11 | Aldh18a1 | -
Glutamate-5-semialdehyde dehydrogenase, mitochondria | L-Glutamate 5-Phosphate [mitochondrion] + H+ [mitochondrion] + NADPH [mitochondrion] + 10.2743 prot_D3Z0B4 [cytoplasm] → L-Glutamate 5-Semialdehyde [mitochondrion] + NADP+ [mitochondrion] + Orthophosphate [mitochondrion] | several | 1.2.1.41 | Aldh18a1 | -
L-Glutamate 5-semialdehyde:NAD+ oxidoreductase Arginine and proline metabolism EC:1.5.1.12 (reversible) | L-Glutamate [mitochondrion] + 2 H+ [mitochondrion] + NADH [mitochondrion] + 0.253318 prot_Q6P9Q7 [cytoplasm] → L-Glutamate 5-Semialdehyde [mitochondrion] + H2O [mitochondrion] + NAD+ [mitochondrion] | several | 1.2.1.88, 1.5.1.12 | Aldh4a1 | -
Carbamoyl phosphate synthase (ammonia) | 2 ATP [mitochondrion] + CO2 [mitochondrion] + H2O [mitochondrion] + Ammonium [mitochondrion] + 7.98032 prot_Q8C196 [cytoplasm] → 2 ADP [mitochondrion] + Carbamoyl Phosphate [mitochondrion] + 3 H+ [mitochondrion] + Orthophosphate [mitochondrion] | several | 6.3.4.16 | Cps1 | -
L-glutamate 5-semialdehyde dehydratase (spontaneous) | L-Glutamate 5-Semialdehyde → 1-Pyrroline-5-Carboxylate + H2O + H+ | cytoplasm | - | - | -
RE0688 | H2O [extracellular] + Oxygen [extracellular] + 15.7672 prot_A0A0N4SUP5 [cytoplasm] + Spermine [extracellular] → Spermine Monoaldehyde [extracellular] + Hydrogen Peroxide [extracellular] + Ammonium [extracellular] | several | - | Aoc1 | -
RE0827 | Spermine Monoaldehyde [extracellular] + H2O [extracellular] + Oxygen [extracellular] + 5.66762 prot_A0A0N4SUP5 [cytoplasm] → Spermine Dialdehyde [extracellular] + Hydrogen Peroxide [extracellular] + Ammonium [extracellular] | several | - | Aoc1 | -
RE0689 | H2O [extracellular] + Oxygen [extracellular] + 13.1827 prot_A0A0N4SUP5 [cytoplasm] + Spermidine [extracellular] → Spermidine Monoaldehyde 2 [extracellular] + Hydrogen Peroxide [extracellular] + Ammonium [extracellular] | several | - | Aoc1 | -
RE0690 | Spermidine Monoaldehyde 2 [extracellular] + H2O [extracellular] + Oxygen [extracellular] + 2.88901 prot_A0A0N4SUP5 [cytoplasm] → Spermidine Dialdehyde [extracellular] + Hydrogen Peroxide [extracellular] + Ammonium [extracellular] | several | - | Aoc1 | -
RE0828 | H2O [extracellular] + Oxygen [extracellular] + 13.1827 prot_A0A0N4SUP5 [cytoplasm] + Spermidine [extracellular] → Spermidine Monoaldehyde 1 [extracellular] + Hydrogen Peroxide [extracellular] + Ammonium [extracellular] | several | - | Aoc1 | -
RE3367 | Spermidine Monoaldehyde 1 [extracellular] + H2O [extracellular] + Oxygen [extracellular] + 10.0945 prot_A0A0N4SUP5 [cytoplasm] → Spermidine Dialdehyde [extracellular] + Hydrogen Peroxide [extracellular] + Ammonium [extracellular] | several | - | Aoc1 | -
Sarcosine dehydrogenase (m) | FAD [mitochondrion] + 61.0281 prot_A2AH52 [cytoplasm] + Sarcosine [mitochondrion] + 5,6,7,8-Tetrahydrofolate [mitochondrion] → FADH2 [mitochondrion] + Glycine [mitochondrion] + 5,10-Methylenetetrahydrofolate [mitochondrion] | several | - | Sardh | -
L-Glutamine:pyruvate aminotransferase Glutamate metabolism EC:2.6.1.15 | L-Glutamine + 0.910841 prot_standard + Pyruvate → 2-Oxoglutaramate + L-Alanine | cytoplasm | 2.6.1.15 | - | -
2-Oxoglutaramate amidohydrolase Glutamate metabolism EC:3.5.1.3 | 2-Oxoglutaramate + H2O + 0.00279921 prot_A0A338P6Z4 → 2-Oxoglutarate + Ammonium | cytoplasm | 3.5.1.111, 3.5.1.3 | Nit2 | -
Alanine Transaminase | (S)-2-Aminobutanoate + 2-Oxoglutarate + 0.910841 prot_standard → 2-Oxobutanoate + L-Glutamate | cytoplasm | 2.6.1.42 | - | -
Alanine Transaminase (reversible) | 2-Oxobutanoate + L-Glutamate + 0.910841 prot_standard → (S)-2-Aminobutanoate + 2-Oxoglutarate | cytoplasm | 2.6.1.42 | - | -
L-Glutamine:pyruvate aminotransferase Glutamate metabolism EC:2.6.1.15 | L-Glutamine [mitochondrion] + 0.910841 prot_standard [cytoplasm] + Pyruvate [mitochondrion] → 2-Oxoglutaramate [mitochondrion] + L-Alanine [mitochondrion] | several | 2.6.1.15 | - | -
2-Oxoglutaramate amidohydrolase Glutamate metabolism EC:3.5.1.3 | 2-Oxoglutaramate [mitochondrion] + H2O [mitochondrion] + 0.00279921 prot_A0A338P6Z4 [cytoplasm] → 2-Oxoglutarate [mitochondrion] + Ammonium [mitochondrion] | several | 3.5.1.111, 3.5.1.3 | Nit2 | -